Cardiolipin Biosynthesis CL(18:2(9Z,12Z)/16:0/18:1(9Z)/20:3(11Z,14Z,17Z)) (PW300167)

Organism: Mus musculus
Category: Metabolic
Propagated by homology from PW218582

Description
Cardiolipin (CL) is an important component of the inner mitochondrial membrane where it constitutes about 20% of the total lipid composition. It is essential for the optimal function of numerous enzymes that are involved in mitochondrial energy metabolism (Wikipedia). Cardiolipin biosynthesis occurs mainly in the mitochondria, but there also exists an alternative synthesis route for CDP-diacylglycerol that takes place in the endoplasmic reticulum. This second route may supplement this pathway. All membrane-localized enzymes are coloured dark green in the image. First, dihydroxyacetone phosphate (or glycerone phosphate) from glycolysis is used by the cytosolic enzyme glycerol-3-phosphate dehydrogenase [NAD(+)] to synthesize sn-glycerol 3-phosphate. Second, the mitochondrial outer membrane enzyme glycerol-3-phosphate acyltransferase esterifies an acyl-group to the sn-1 position of sn-glycerol 3-phosphate to form 1-acyl-sn-glycerol 3-phosphate (lysophosphatidic acid or LPA). Third, the enzyme 1-acyl-sn-glycerol-3-phosphate acyltransferase converts LPA into phosphatidic acid (PA or 1,2-diacyl-sn-glycerol 3-phosphate) by esterifying an acyl-group to the sn-2 position of the glycerol backbone. PA is then transferred to the inner mitochondrial membrane to continue cardiolipin synthesis. Fourth, magnesium-dependent phosphatidate cytidylyltransferase catalyzes the conversion of PA into CDP-diacylglycerol. Fifth, CDP-diacylglycerol--glycerol-3-phosphate 3-phosphatidyltransferase synthesizes phosphatidylglycerophosphate (PGP). Sixth, phosphatidylglycerophosphatase and protein-tyrosine phosphatase dephosphorylates PGP to form phosphatidylglycerol (PG). Last, cardiolipin synthase catalyzes the synthesis of cardiolipin by transferring a phosphatidyl group from a second CDP-diacylglycerol to PG. It requires a divalent metal cation cofactor.

Reactions among these elements
1. Cytidine triphosphate + PA(18:2(9Z,12Z)/16:0) => Pyrophosphate + CDP-DG(18:2(9Z,12Z)/16:0); catalysed by Phosphatidate cytidylyltransferase 2 (Cds2)
2. Dihydroxyacetone phosphate + NADH => Glycerol 3-phosphate + NAD; catalysed by Glycerol-3-phosphate dehydrogenase [NAD(+)], cytoplasmic (Gpd1)
3. CDP-DG(18:2(9Z,12Z)/16:0) + Glycerol 3-phosphate => PGP(18:2(9Z,12Z)/16:0) + Cytidine monophosphate; catalysed by CDP-diacylglycerol--glycerol-3-phosphate 3-phosphatidyltransferase, mitochondrial (Pgs1)
4. Linoleoyl-CoA + Glycerol 3-phosphate => Coenzyme A + LysoPA(18:2(9Z,12Z)/0:0); catalysed by Glycerol-3-phosphate acyltransferase (Gpam), glycerol-3-phosphate acyltransferase

Proteins
Glycerol-3-phosphate dehydrogenase [NAD(+)], cytoplasmic (Gpd1, P13707); Glycerol-3-phosphate dehydrogenase [NAD(+)], cytoplasmic (Gpd1, Q5DTS5); 1-Acyl-sn-glycerol-3-phosphate acyltransferase epsilon (Agpat5, Q9D1E8); 1-acyl-sn-glycerol-3-phosphate acyltransferase epsilon (Agpat5, Q8CGN6); Phosphatidate cytidylyltransferase 2 (Cds2, Q99L43); Phosphatidate cytidylyltransferase 2 (Cds2, Q6NSU1); CDP-diacylglycerol--glycerol-3-phosphate 3-phosphatidyltransferase, mitochondrial (Pgs1, Q8BHF7); CDP-diacylglycerol--glycerol-3-phosphate 3-phosphatidyltransferase, mitochondrial (Pgs1, Q8R4R7); Phosphatidylglycerophosphatase and protein-tyrosine phosphatase 1 (Ptpmt1, Q66GT5); Phosphatidylglycerophosphatase and protein-tyrosine phosphatase 1 (Ptpmt1, Q9D622); Glycerol-3-phosphate acyltransferase; Cardiolipin synthase

Genes in the diagram
Gpam, Crls1

Metabolites
CDP-DG(18:2(9Z,12Z)/16:0); Coenzyme A; Cytidine monophosphate; Cytidine triphosphate; Dihydroxyacetone phosphate; Glycerol 3-phosphate; Hydrogen Ion; Linoleoyl-CoA; LysoPA(18:2(9Z,12Z)/0:0); NAD; NADH; PA(18:2(9Z,12Z)/16:0); PG(16:0/16:0); PGP(18:2(9Z,12Z)/16:0); Phosphate; Pyrophosphate; Water